Microbial metabolism in diverse environments - Cucumis melo (muskmelon) (part 2 of 2)
KEGG pathway cmo01120
Organism: Cucumis melo (muskmelon) (Eukaryotes > Plants > Eudicots > Cucumber family)
Projected from a reference pathway through KEGG orthologs, so not all of it need apply to this organism.

## Further reactions
- L-Glutamyl-tRNA(Glu) <=> (S)-4-Amino-5-oxopentanoate. L-Glutamyl-tRNA(Glu) + NADPH + H+ <=> (S)-4-Amino-5-oxopentanoate + tRNA(Glu) + NADP+ (R04109, EC 1.2.1.70). Catalysed by glutamyl-tRNA reductase: 103488151, 103495355.
- (S)-4-Amino-5-oxopentanoate <=> 5-Aminolevulinate. 5-Aminolevulinate <=> (S)-4-Amino-5-oxopentanoate (R02272, EC 5.4.3.8). Catalysed by glutamate-1-semialdehyde 2,1-aminomutase: 103495361.
- 5-Aminolevulinate <=> Porphobilinogen. 2 5-Aminolevulinate <=> Porphobilinogen + 2 H2O (R00036, EC 4.2.1.24). Catalysed by porphobilinogen synthase: 103485385.
- Porphobilinogen <=> Hydroxymethylbilane. 4 Porphobilinogen + H2O <=> Hydroxymethylbilane + 4 Ammonia (R00084, EC 2.5.1.61). Catalysed by hydroxymethylbilane synthase: 103500345.
- Hydroxymethylbilane <=> Uroporphyrinogen III. Hydroxymethylbilane <=> Uroporphyrinogen III + H2O (R03165, EC 4.2.1.75). Catalysed by uroporphyrinogen-III synthase: 103487917.
- Uroporphyrinogen III <=> Precorrin 2. 2 S-Adenosyl-L-methionine + Uroporphyrinogen III <=> 2 S-Adenosyl-L-homocysteine + Precorrin 2 (R03194, EC 2.1.1.107). Catalysed by uroporphyrin-III C-methyltransferase: 103499894.
- Isocitrate <=> Glyoxylate. Isocitrate <=> Succinate + Glyoxylate (R00479, EC 4.1.3.1). Catalysed by isocitrate/methylisocitrate lyase: 103495946.
- Isocitrate <=> 2-Oxoglutarate. Isocitrate + NAD+ <=> 2-Oxoglutarate + CO2 + NADH + H+ (R00709, EC 1.1.1.41). Catalysed by isocitrate dehydrogenase (NAD+): 103485186, 103490459, 103491169.
- 3-Phospho-D-glycerate <=> 3-Phosphonooxypyruvate. 3-Phospho-D-glycerate + NAD+ <=> 3-Phosphonooxypyruvate + NADH + H+ (R01513, EC 1.1.1.95). Catalysed by D-3-phosphoglycerate dehydrogenase / 2-oxoglutarate reductase: 103496183, 103501977.
- D-Glyceraldehyde 3-phosphate <=> 3-Phospho-D-glycerate. D-Glyceraldehyde 3-phosphate + NADP+ + H2O <=> 3-Phospho-D-glycerate + NADPH + H+ (R01058, EC 1.2.1.9). Catalysed by glyceraldehyde-3-phosphate dehydrogenase (NADP+): 103496455.
- D-Fructose 6-phosphate <=> D-Fructose 1,6-bisphosphate. Diphosphate + D-Fructose 6-phosphate <=> Orthophosphate + D-Fructose 1,6-bisphosphate (R00764, EC 2.7.1.90). Catalysed by diphosphate-dependent phosphofructokinase: 103484643, 103493853, 103498241.
- D-Ribose 5-phosphate <=> 5-Phospho-alpha-D-ribose 1-diphosphate. ATP + D-Ribose 5-phosphate <=> AMP + 5-Phospho-alpha-D-ribose 1-diphosphate (R01049, EC 2.7.6.1). Catalysed by ribose-phosphate pyrophosphokinase: 103490809, 103503511.
- L-Pipecolate <=> (S)-2,3,4,5-Tetrahydropyridine-2-carboxylate. L-Pipecolate + Oxygen <=> (S)-2,3,4,5-Tetrahydropyridine-2-carboxylate + Hydrogen peroxide (R02204, EC 1.5.3.7). Catalysed by sarcosine oxidase / L-pipecolate oxidase: 103503750.
- L-2-Aminoadipate 6-semialdehyde <=> L-2-Aminoadipate. L-2-Aminoadipate 6-semialdehyde + NAD+ + H2O <=> L-2-Aminoadipate + NADH + H+ (R03102, EC 1.2.1.31). Catalysed by aldehyde dehydrogenase family 7 member A1: 103500684.
- L-2-Aminoadipate 6-semialdehyde <=> L-2-Aminoadipate. L-2-Aminoadipate 6-semialdehyde + NADP+ + H2O <=> L-2-Aminoadipate + NADPH + H+ (R03103, EC 1.2.1.31). Catalysed by aldehyde dehydrogenase family 7 member A1: 103500684.
- L-Serine <=> O-Acetyl-L-serine. L-Serine + Acetyl-CoA <=> O-Acetyl-L-serine + CoA (R00586, EC 2.3.1.30). Catalysed by serine O-acetyltransferase: 103485187, 103501225, 103503685.
- Hydrogen sulfide + O-Acetyl-L-serine <=> Acetate + L-Cysteine. O-Acetyl-L-serine + Hydrogen sulfide <=> L-Cysteine + Acetate (R00897, EC 2.5.1.47). Catalysed by cysteine synthase: 103488872, 103492247, 103492248, 103492249, 103492251, 103495826, 103501244; L-3-cyanoalanine synthase/ cysteine synthase: 103497706.
- L-Serine <=> 5,10-Methylenetetrahydromethanopterin. L-Serine + 5,6,7,8-Tetrahydromethanopterin <=> 5,10-Methylenetetrahydromethanopterin + Glycine + H2O (R09099, EC 2.1.2.1). Catalysed by glycine hydroxymethyltransferase: 103484914, 103487552, 103488144, 103493017, 103496109, 6F11.
- 2-Phospho-D-glycerate <=> 3-Phospho-D-glycerate (R01518, EC 5.4.2.11, 5.4.2.12). Catalysed by 2,3-bisphosphoglycerate-dependent phosphoglycerate mutase: 103484987, 103488412; 2,3-bisphosphoglycerate-independent phosphoglycerate mutase: 103501500; 2,3-bisphosphoglycerate-dependent phosphoglycerate mutase: 103497447.
- alpha-D-Glucose 6-phosphate <=> beta-D-Fructose 6-phosphate (R02740, EC 5.3.1.9). Catalysed by glucose-6-phosphate isomerase: 103487962, 103488137.
- Homogentisate <=> 4-Maleylacetoacetate. Homogentisate + Oxygen <=> 4-Maleylacetoacetate (R02519, EC 1.13.11.5). Catalysed by homogentisate 1,2-dioxygenase: 103492917.
- 4-Maleylacetoacetate <=> 4-Fumarylacetoacetate (R03181, EC 5.2.1.2). Catalysed by maleylacetoacetate isomerase: 103483352, 103499611, 103499616.
- 3-Fumarylpyruvate <=> Fumarate + Pyruvate. 3-Fumarylpyruvate + H2O <=> Fumarate + Pyruvate (R01085, EC 3.7.1.5). Catalysed by acylpyruvate hydrolase: 103483862.
- Formate <=> CO2. Formate + NAD+ <=> H+ + CO2 + NADH (R00519, EC 1.17.1.9). Catalysed by formate dehydrogenase: 103487087.
- S-(Hydroxymethyl)glutathione <=> S-Formylglutathione. S-(Hydroxymethyl)glutathione + NAD+ <=> S-Formylglutathione + NADH + H+ (R06983, EC 1.1.1.284). Catalysed by S-(hydroxymethyl)glutathione dehydrogenase / alcohol dehydrogenase: 103488078, 103498931, 103502638, 103502639, 103502640.
- S-Formylglutathione <=> Formate. S-Formylglutathione + H2O <=> Formate + Glutathione (R00527, EC 3.1.2.12). Catalysed by S-formylglutathione hydrolase: 103502447.
- D-Gluconic acid <=> 6-Phospho-D-gluconate. ATP + D-Gluconic acid <=> ADP + 6-Phospho-D-gluconate (R01737, EC 2.7.1.12). Catalysed by gluconokinase: 103504681.
- L-Aspartate 4-semialdehyde <=> (2S,4S)-4-Hydroxy-2,3,4,5-tetrahydrodipicolinate. L-Aspartate 4-semialdehyde + Pyruvate <=> (2S,4S)-4-Hydroxy-2,3,4,5-tetrahydrodipicolinate + H2O (R10147, EC 4.3.3.7). Catalysed by 4-hydroxy-tetrahydrodipicolinate synthase: 103483341.
- Xanthine <=> Urate. Xanthine + NAD+ + H2O <=> Urate + NADH + H+ (R02103, EC 1.17.1.4). Catalysed by xanthine dehydrogenase/oxidase: 103492036.
- Urate <=> 5-Hydroxyisourate. Urate + Oxygen + H2O <=> 5-Hydroxyisourate + Hydrogen peroxide (R02106, EC 1.7.3.3). Catalysed by urate oxidase: 103489372.
- (S)-Allantoin <=> Allantoate. (S)-Allantoin + H2O <=> Allantoate (R02425, EC 3.5.2.5). Catalysed by allantoinase: 103486263.
- Urea <=> HCO3- + Ammonia. Urea + 2 H2O <=> HCO3- + 2 Ammonia (R13420, EC 3.5.1.5). Catalysed by urease: 103488905.
- Ammonia <=> L-Glutamine. ATP + L-Glutamate + Ammonia <=> ADP + Orthophosphate + L-Glutamine (R00253, EC 6.3.1.2). Catalysed by glutamine synthetase: 103483759, GS1 (103496807), 103499306, 103499973, 103500842.
- (S)-Ureidoglycolate <=> Ammonia + CO2. (S)-Ureidoglycolate + H2O <=> Glyoxylate + 2 Ammonia + CO2 (R00469, EC 3.5.1.116). Catalysed by ureidoglycolate amidohydrolase: 103483639.
- Allantoate <=> (S)-Ureidoglycine. Allantoate + H2O <=> (S)-Ureidoglycine + Ammonia + CO2 (R02423, EC 3.5.3.9). Catalysed by allantoate deiminase: 103489078.
- (S)-Ureidoglycine <=> (S)-Ureidoglycolate. (S)-Ureidoglycine + H2O <=> (S)-Ureidoglycolate + Ammonia (R05554, EC 3.5.3.26). Catalysed by (S)-ureidoglycine aminohydrolase: 103491151.
- 1,3,7-Trimethyluric acid <=> 3,6,8-Trimethylallantoin. 1,3,7-Trimethyluric acid + Oxygen + 2 H2O <=> 3,6,8-Trimethylallantoin + CO2 + Hydrogen peroxide (R07981, EC 1.7.3.3). Catalysed by urate oxidase: 103489372.
- Acrylic acid <=> Acrylamide. Acrylic acid + Ammonia <=> Acrylamide + H2O (R05551, EC 3.5.1.4). Catalysed by amidase: 103490301, 103490302, 103492180, 103492181, 103497305, 103497307, 107990287.
- Sulfate <=> Adenylyl sulfate. ADP + Sulfate <=> Orthophosphate + Adenylyl sulfate (R00530, EC 2.7.7.5). Catalysed by sulfate adenylyltransferase (ADP) / adenylylsulfatase: 103482613.
- 3'-Phosphoadenylyl sulfate <=> Adenylyl sulfate. 3'-Phosphoadenylyl sulfate + H2O <=> Adenylyl sulfate + Orthophosphate (R00508, EC 3.1.3.7). Catalysed by 3'(2'), 5'-bisphosphate nucleotidase: 103484559, 103486057, 103495010.
- Sulfite <=> Sulfate. Sulfite + Oxygen + H2O <=> Sulfate + Hydrogen peroxide (R00533, EC 1.8.3.1). Catalysed by sulfite oxidase: 103485484, 103501076.
- Sulfite <=> Adenylyl sulfate. AMP + Sulfite + Glutathione disulfide <=> Adenylyl sulfate + 2 Glutathione (R05717, EC 1.8.4.9). Catalysed by adenylyl-sulfate reductase (glutathione): 103484617, 103485224.
- O-Succinyl-L-homoserine + Hydrogen sulfide <=> L-Homocysteine + Succinate (R01288, EC 2.5.1.48). Catalysed by cystathionine gamma-synthase: 103486979.
- S-Sulfanylglutathione <=> Sulfite. S-Sulfanylglutathione + Oxygen + H2O <=> Glutathione + Sulfite (R08678, EC 1.13.11.18). Catalysed by sulfur dioxygenase: 103501765.
- Methanethiol <=> Hydrogen sulfide. Methanethiol + Oxygen + H2O <=> Hydrogen sulfide + Formaldehyde + Hydrogen peroxide (R01851, EC 1.8.3.4). Catalysed by methanethiol oxidase: 103497673.
- Thiosulfate <=> Sulfite. Thiosulfate + Cyanide ion <=> Sulfite + Thiocyanate (R01931, EC 2.8.1.1). Catalysed by thiosulfate/3-mercaptopyruvate sulfurtransferase: 103496133.
- D-Glucose 1-phosphate <=> UDP-glucose. UTP + D-Glucose 1-phosphate <=> Diphosphate + UDP-glucose (R00289, EC 2.7.7.64, 2.7.7.9). Catalysed by UTP--glucose-1-phosphate uridylyltransferase: 103488391, 103496813; UDP-sugar pyrophosphorylase: 103485690.
- UDP-glucose <=> UDP-glucuronate. UDP-glucose + H2O + 2 NAD+ <=> UDP-glucuronate + 2 NADH + 2 H+ (R00286, EC 1.1.1.22). Catalysed by UDPglucose 6-dehydrogenase: 103488477, 103492904, 103494030.
- O-Phospho-L-serine <=> L-Serine. O-Phospho-L-serine + H2O <=> L-Serine + Orthophosphate (R00582, EC 3.1.3.3). Catalysed by phosphoserine phosphatase: 103494043.
- Ethanol <=> Acetaldehyde. Ethanol + NADP+ <=> Acetaldehyde + NADPH + H+ (R00746, EC 1.1.1.2). Catalysed by alcohol dehydrogenase (NADP+): 103486249, 103490497, 103490503, 103490511, 103490519.
- Ethanol <=> Acetaldehyde. Ethanol + NAD+ <=> Acetaldehyde + NADH + H+ (R00754, EC 1.1.1.1). Catalysed by alcohol dehydrogenase: 103482770, 103482867; S-(hydroxymethyl)glutathione dehydrogenase / alcohol dehydrogenase: 103488078, 103498931, 103502638, 103502639, 103502640; alcohol dehydrogenase class-P: ADH1 (103500074), 103503178, 127149854.
- D-Fructose 1-phosphate <=> Glycerone phosphate. D-Fructose 1-phosphate <=> Glycerone phosphate + D-Glyceraldehyde (R02568, EC 4.1.2.13). Catalysed by fructose-bisphosphate aldolase, class I: 103486577, 103490175, 103499724, 103500873, 103504585.
- alpha-D-Glucose <=> beta-D-Glucose (R01602, EC 5.1.3.3). Catalysed by aldose 1-epimerase: 103487014, 103493981, 103494187, 103494324.
- beta-D-Glucose <=> beta-D-Glucose 6-phosphate. ATP + beta-D-Glucose <=> ADP + beta-D-Glucose 6-phosphate (R01600, EC 2.7.1.1). Catalysed by hexokinase: 103484894, 103491488, 103492014, 103492265, 103498127, 103503879.
- alpha-D-Glucose <=> alpha-D-Glucose 6-phosphate. ATP + alpha-D-Glucose <=> ADP + alpha-D-Glucose 6-phosphate (R01786, EC 2.7.1.1). Catalysed by hexokinase: 103484894, 103491488, 103492014, 103492265, 103498127, 103503879.
- D-Glucose 1-phosphate <=> alpha-D-Glucose 6-phosphate (R00959, EC 5.4.2.2). Catalysed by phosphoglucomutase: 103504550, 103504651.
- Benzoyl phosphate <=> Benzoate. Benzoyl phosphate + H2O <=> Benzoate + Orthophosphate (R01421, EC 3.6.1.7). Catalysed by acylphosphatase: 103500820.
- D-Glucuronate <=> D-Glucuronate 1-phosphate. ATP + D-Glucuronate <=> ADP + D-Glucuronate 1-phosphate (R01476, EC 2.7.1.43). Catalysed by glucuronokinase: 103498117.
- D-Glucuronate 1-phosphate <=> UDP-glucuronate. UTP + D-Glucuronate 1-phosphate <=> Diphosphate + UDP-glucuronate (R01381, EC 2.7.7.64). Catalysed by UDP-sugar pyrophosphorylase: 103485690.
- Pyridoxine <=> Pyridoxal. Pyridoxine + NADP+ <=> Pyridoxal + NADPH + H+ (R01708, EC 1.1.1.65). Catalysed by pyridoxine 4-dehydrogenase: 103482991.
- Pyridoxamine <=> Pyridoxal. Pyridoxamine + H2O + Oxygen <=> Pyridoxal + Ammonia + Hydrogen peroxide (R01710, EC 1.4.3.5). Catalysed by pyridoxamine 5'-phosphate oxidase: 103483173; pyridoxal 5'-phosphate synthase / NAD(P)H-hydrate epimerase: 103503675.
- Pyridoxine <=> Pyridoxal. Pyridoxine + Oxygen <=> Pyridoxal + Hydrogen peroxide (R01711, EC 1.4.3.5). Catalysed by pyridoxamine 5'-phosphate oxidase: 103483173; pyridoxal 5'-phosphate synthase / NAD(P)H-hydrate epimerase: 103503675.
- L-Homoserine <=> O-Phospho-L-homoserine. ATP + L-Homoserine <=> ADP + O-Phospho-L-homoserine (R01771, EC 2.7.1.39). Catalysed by homoserine kinase: 103492575.
- O-Phospho-L-homoserine <=> L-Threonine. O-Phospho-L-homoserine + H2O <=> L-Threonine + Orthophosphate (R01466, EC 4.2.3.1). Catalysed by threonine synthase: 103492532, 103498677.
- L-Threonine <=> Glycine. L-Threonine <=> Glycine + Acetaldehyde (R00751, EC 4.1.2.48). Catalysed by threonine aldolase: 103487298, 103494316, 103496384.
- L-Homoserine <=> L-Aspartate 4-semialdehyde. L-Homoserine + NAD+ <=> L-Aspartate 4-semialdehyde + NADH + H+ (R01773, EC 1.1.1.3). Catalysed by bifunctional aspartokinase / homoserine dehydrogenase 1: 103498669.
- L-Homoserine <=> L-Aspartate 4-semialdehyde. L-Homoserine + NADP+ <=> L-Aspartate 4-semialdehyde + NADPH + H+ (R01775, EC 1.1.1.3). Catalysed by bifunctional aspartokinase / homoserine dehydrogenase 1: 103498669.
- Pectin <=> Pectate. Pectin + n H2O <=> n Methanol + Pectate (R02362, EC 3.1.1.11). Catalysed by pectinesterase: 103482536, 103483369, 103483370, 103483865, 103483986, 103484595, 103487980, 103489353, 103490630, 103491453, 103491454, 103492140, 103492141, 103492268, 103492397, 103492791, 103492792, 103493398, 103497470, 103497582, 103497833, 103498742, 103499204, 103499678, 103500003, 103500802, 103501278, 103502900, 103503212, 103503231, 103503419, 103503665, 103503798, 103503817, 103504549, 107990290.
- Pectate <=> Digalacturonate. Pectate + H2O <=> Digalacturonate + Pectate (R02360, EC 3.2.1.15). Catalysed by polygalacturonase: 103487102, 103487206, 103487271, 103487500, 103490378, 103491984, 103492067, MPG2 (103493318), 103494869, 103497273, 103498735, 103499261, 103499335, 103499553, MPG3 (103499931), 103500316, 103503343, 107990323, 127143788, 127145950, 127145951, 127145952, 127145955, 127147206, 127147284, 127148086, 127148087, 127148088, 127148259, 127148260, 127148261, 127148262, 127148264, 127148265, 127148266, 127148267, 127148268, 127148269.
- Digalacturonate <=> D-Galacturonate. Digalacturonate + H2O <=> 2 D-Galacturonate (R07413, EC 3.2.1.67). Catalysed by galacturan 1,4-alpha-galacturonidase: 103483868, 103484202, 103485719, 103488989, 103491147, 103491498, 103492566, 103492794, 103492867, 103493242, 103495658, 103495704, 103500536, 103500563, 103503427, 103504322, 103504477, 127144077, 127148590, 127148592, 127148599.
- Pectate <=> 4-(4-Deoxy-alpha-D-gluc-4-enuronosyl)-D-galacturonate. Pectate <=> 4-(4-Deoxy-alpha-D-gluc-4-enuronosyl)-D-galacturonate + Pectate (R02361, EC 4.2.2.2). Catalysed by pectate lyase: 103483506, 103483978, 103483993, 103484628, 103485080, 103487022, 103487738, 103488907, 103489090, 103489433, 103489803, 103489868, 103496402, 103496461, 103498129, 103499488, 103500832.
- (S)-Lactate <=> Pyruvate. (S)-Lactate + NAD+ <=> Pyruvate + NADH + H+ (R00703, EC 1.1.1.27). Catalysed by L-lactate dehydrogenase: 103482619.
- 6-Hydroxyhexanoic acid <=> Adipate semialdehyde. 6-Hydroxyhexanoic acid + NADP+ <=> Adipate semialdehyde + NADPH + H+ (R05231, EC 1.1.1.2). Catalysed by alcohol dehydrogenase (NADP+): 103486249, 103490497, 103490503, 103490511, 103490519.
- LL-2,6-Diaminoheptanedioate <=> meso-2,6-Diaminoheptanedioate (R02735, EC 5.1.1.7). Catalysed by diaminopimelate epimerase: 103489934.
- meso-2,6-Diaminoheptanedioate <=> L-Lysine. meso-2,6-Diaminoheptanedioate <=> L-Lysine + CO2 (R00451, EC 4.1.1.20). Catalysed by diaminopimelate decarboxylase: 103499692.
- 3-Hydroxy-3-(4-methylpent-3-en-1-yl)glutaryl-CoA <=> 7-Methyl-3-oxo-6-octenoyl-CoA. 3-Hydroxy-3-(4-methylpent-3-en-1-yl)glutaryl-CoA <=> 7-Methyl-3-oxo-6-octenoyl-CoA + Acetate (R08090, EC 4.1.3.4). Catalysed by hydroxymethylglutaryl-CoA lyase: 103486948, 103491459.
- (2E)-5-Methylhexa-2,4-dienoyl-CoA <=> 3-Hydroxy-5-methylhex-4-enoyl-CoA. (2E)-5-Methylhexa-2,4-dienoyl-CoA + H2O <=> 3-Hydroxy-5-methylhex-4-enoyl-CoA (R08093, EC 4.2.1.17). Catalysed by enoyl-CoA hydratase: 103497788.
- O-Phospho-L-serine <=> 3-Phosphonooxypyruvate. O-Phospho-L-serine + 2-Oxoglutarate <=> 3-Phosphonooxypyruvate + L-Glutamate (R04173, EC 2.6.1.52). Catalysed by phosphoserine aminotransferase: 103490655.
- 2,3,4,5-Tetrahydrodipicolinate <=> (2S,4S)-4-Hydroxy-2,3,4,5-tetrahydrodipicolinate. 2,3,4,5-Tetrahydrodipicolinate + NAD+ + H2O <=> (2S,4S)-4-Hydroxy-2,3,4,5-tetrahydrodipicolinate + NADH + H+ (R04198, EC 1.17.1.8). Catalysed by 4-hydroxy-tetrahydrodipicolinate reductase: 103490146.
- 2,3,4,5-Tetrahydrodipicolinate <=> (2S,4S)-4-Hydroxy-2,3,4,5-tetrahydrodipicolinate. 2,3,4,5-Tetrahydrodipicolinate + NADP+ + H2O <=> (2S,4S)-4-Hydroxy-2,3,4,5-tetrahydrodipicolinate + NADPH + H+ (R04199, EC 1.17.1.8). Catalysed by 4-hydroxy-tetrahydrodipicolinate reductase: 103490146.
- Chloroacetaldehyde <=> Chloroacetic acid. Chloroacetaldehyde + NAD+ + H2O <=> Chloroacetic acid + NADH + H+ (R05286, EC 1.2.1.3). Catalysed by aldehyde dehydrogenase (NAD+): 103487598, 103487599, 103491518, 103493917, 103494364, 103496058.
- trans-3-Chloro-2-propene-1-ol <=> trans-3-Chloroallyl aldehyde. trans-3-Chloro-2-propene-1-ol + NAD+ <=> trans-3-Chloroallyl aldehyde + NADH + H+ (R05233, EC 1.1.1.1). Catalysed by alcohol dehydrogenase: 103482770, 103482867; S-(hydroxymethyl)glutathione dehydrogenase / alcohol dehydrogenase: 103488078, 103498931, 103502638, 103502639, 103502640.
- trans-3-Chloroallyl aldehyde <=> trans-3-Chloroacrylic acid. trans-3-Chloroallyl aldehyde + H2O <=> trans-3-Chloroacrylic acid + 2 H+ (R05237, EC 1.2.1.3). Catalysed by aldehyde dehydrogenase (NAD+): 103487598, 103487599, 103491518, 103493917, 103494364, 103496058.
- cis-3-Chloro-2-propene-1-ol <=> cis-3-Chloroallyl aldehyde. cis-3-Chloro-2-propene-1-ol + NAD+ <=> cis-3-Chloroallyl aldehyde + NADH + H+ (R05234, EC 1.1.1.1). Catalysed by alcohol dehydrogenase: 103482770, 103482867; S-(hydroxymethyl)glutathione dehydrogenase / alcohol dehydrogenase: 103488078, 103498931, 103502638, 103502639, 103502640.
- cis-3-Chloroallyl aldehyde <=> cis-3-Chloroacrylic acid. cis-3-Chloroallyl aldehyde + H2O <=> cis-3-Chloroacrylic acid + 2 H+ (R05238, EC 1.2.1.3). Catalysed by aldehyde dehydrogenase (NAD+): 103487598, 103487599, 103491518, 103493917, 103494364, 103496058.
- 1-Hydroxymethylnaphthalene <=> 1-Naphthaldehyde. 1-Hydroxymethylnaphthalene + NAD+ <=> 1-Naphthaldehyde + NADH + H+ (R06917, EC 1.1.1.1). Catalysed by alcohol dehydrogenase: 103482770, 103482867; S-(hydroxymethyl)glutathione dehydrogenase / alcohol dehydrogenase: 103488078, 103498931, 103502638, 103502639, 103502640.
- (2-Naphthyl)methanol <=> 2-Naphthaldehyde. (2-Naphthyl)methanol + NAD+ <=> 2-Naphthaldehyde + NADH + H+ (R06927, EC 1.1.1.1). Catalysed by alcohol dehydrogenase: 103482770, 103482867; S-(hydroxymethyl)glutathione dehydrogenase / alcohol dehydrogenase: 103488078, 103498931, 103502638, 103502639, 103502640.
- 2-Phenylacetamide <=> Phenylacetic acid. 2-Phenylacetamide + H2O <=> Phenylacetic acid + Ammonia (R02540, EC 3.5.1.4). Catalysed by amidase: 103490301, 103490302, 103492180, 103492181, 103497305, 103497307, 107990287.
- Benzamide <=> Benzoate. Benzamide + H2O <=> Benzoate + Ammonia (R05590, EC 3.5.1.4). Catalysed by amidase: 103490301, 103490302, 103492180, 103492181, 103497305, 103497307, 107990287.
- (R)-Lactate <=> Methylglyoxal. (R)-Lactate <=> Methylglyoxal + H2O (R09796, EC 4.2.1.130). Catalysed by D-lactate dehydratase: 103494789.

## Other genes on the map
- 103489235: isoprenylcysteine alpha-carbonyl methylesterase ICME isoform X1 [K15889; EC 3.1.1.-]
- 103496926: probable isoprenylcysteine alpha-carbonyl methylesterase ICMEL2 isoform X1 [K15889; EC 3.1.1.-]
- 103500145: isoprenylcysteine alpha-carbonyl methylesterase ICME [K15889; EC 3.1.1.-]

## Modules complete in this genome
- Pentose phosphate pathway (Pentose phosphate cycle) (M00004)
- Pentose phosphate pathway, oxidative phase, glucose-6P => ribulose-5P (M00006)
- Pentose phosphate pathway, non-oxidative phase, fructose-6P => ribose-5P (M00007)
- C4-dicarboxylic acid cycle, phosphoenolpyruvate carboxykinase type (M00170)
- C4-dicarboxylic acid cycle, NAD - malic enzyme type (M00171)
- C4-dicarboxylic acid cycle, NADP - malic enzyme type (M00172)
- Assimilatory nitrate reduction, nitrate => ammonia (M00531)
- CAM (Crassulacean acid metabolism), dark (M00168)
- Reductive pentose phosphate cycle (Calvin cycle) (M00165)
- CAM (Crassulacean acid metabolism), light (M00169)
